Butanoate metabolism in Acinetobacter sp RUH2624
Subsystem of AGORA2 Acinetobacter sp RUH2624, a genome-scale metabolic model of Acinetobacter sp RUH2624, version 2.01. It holds 8 reactions and 16 genes.

- (S)-3-hydroxybutanoyl-CoA(4-) ⇌ (R)-3-hydroxybutanoyl-CoA(4-) in the cytosol. (S)-3-Hydroxybutanoyl-coa[c] 3-epimerase (EC 5.1.2.3), encoded by HMPREF0014_RS23750 or HMPREF0014_RS18140. MetaNetX MNXR6494.
- Acetoacetyl-CoA + Acetate ⇌ Acetoacetate + Acetyl-CoA in the cytosol. Acetyl-CoA:acetoacetyl-CoA transferase, reversible (EC 2.8.3.8), encoded by HMPREF0014_RS11760 and unknown gene. MetaNetX MNXR340.
- Acetate + Butanoyl-CoA ⇌ Acetyl-CoA + Butyrate in the cytosol. Acetyl-CoA:butyrate-CoA transferase, reversible (EC 2.8.3.8), encoded by HMPREF0014_RS11760 and unknown gene. MetaNetX MNXR980.
- H+ + trans-Hex-2-enoyl-CoA + NADH ⇌ Hexanoyl-CoA (n-C6:0CoA) + NAD+ in the cytosol. acyl-CoA dehydrogenase (hexanoyl-CoA) (EC 1.3.8.1), encoded by HMPREF0014_RS12605 or HMPREF0014_RS15575 or HMPREF0014_RS18925 or HMPREF0014_RS18715 or HMPREF0014_RS21810. MetaNetX MNXR413.
- Hydroxymethylglutaryl-CoA → Acetoacetate + Acetyl-CoA in the cytosol. Hydroxymethylglutaryl-CoA lyase (EC 4.1.3.4), encoded by HMPREF0014_RS10085. MetaNetX MNXR2984.
- D-Malate + NAD+ → CO2 + NADH + Pyruvate in the cytosol. malate decarboxylating oxidoreductase (decarboxylating) (EC 1.1.1.83), encoded by HMPREF0014_RS07310 and HMPREF0014_RS07310. MetaNetX MNXR3382.
- crotonoyl-CoA(4-) + H+ + NADH ⇌ Butanoyl-CoA + NAD+ in the cytosol. acyl-CoA dehydrogenase (butanoyl-CoA) (EC 1.3.8.1), encoded by (HMPREF0014_RS21810 or HMPREF0014_RS18715 or HMPREF0014_RS15575 or HMPREF0014_RS18925 or HMPREF0014_RS12605) or (HMPREF0014_RS14475 or HMPREF0014_RS21770 or HMPREF0014_RS09970 or HMPREF0014_RS10030 or HMPREF0014_RS08535). MetaNetX MNXR410.
- Butanoyl-CoA + FAD → crotonoyl-CoA(4-) + FADH2 in the cytosol. acyl-CoA dehydrogenase (butanoyl-CoA), encoded by HMPREF0014_RS10105.